De Novo Triacylglycerol Biosynthesis TG(16:1(9Z)/18:1(11Z)/22:0) (SMP0074285, PW075301)

Organism: Bos taurus
Category: Metabolite Pathway / Metabolic

Steps
1. NADH + Dihydroxyacetone phosphate + Hydrogen Ion => NAD + Glycerol 3-phosphate; catalyst: Glycerol-3-phosphate dehydrogenase [NAD(+)], cytoplasmic (GPD1)
2. Palmitoleyl-CoA + Glycerol 3-phosphate => Coenzyme A + LPA(16:1(9Z)/0:0); catalyst: Dihydroxyacetone phosphate acyltransferase (GNPAT)
3. Transport: LPA(16:1(9Z)/0:0) [Mitochondrial Outer Membrane] => LPA(16:1(9Z)/0:0) [Endoplasmic Reticulum Membrane]
4. LPA(16:1(9Z)/0:0) + cis-Vaccenoyl-CoA => Coenzyme A + PA(16:1(9Z)/18:1(11Z)); catalyst: 1-acyl-sn-glycerol-3-phosphate acyltransferase alpha (AGPAT1)
5. PA(16:1(9Z)/18:1(11Z)) + Water => DG(16:1(9Z)/18:1(11Z)/0:0) + Phosphate; catalyst: Lipin 1 (LPIN1)
6. DG(16:1(9Z)/18:1(11Z)/0:0) + Docosanoyl-CoA => Coenzyme A + TG(16:1(9Z)/18:1(11Z)/22:0); catalyst: Diacylglycerol O-acyltransferase 1 (DGAT1)

Linked pathways
Glycolysis via Dihydroxyacetone phosphate

Proteins
Glycerol-3-phosphate dehydrogenase [NAD(+)], cytoplasmic (GPD1, Q5EA88); Dihydroxyacetone phosphate acyltransferase (GNPAT, A4IF87); Lipin 1 (LPIN1, E1BPE8); Diacylglycerol O-acyltransferase 1 (DGAT1, Q8MK44); 1-acyl-sn-glycerol-3-phosphate acyltransferase alpha (AGPAT1, Q95JH2)

Metabolites
Coenzyme A; DG(16:1(9Z)/18:1(11Z)/0:0); Dihydroxyacetone phosphate; Docosanoyl-CoA; Glycerol 3-phosphate; Hydrogen Ion; LPA(16:1(9Z)/0:0); NAD; NADH; PA(16:1(9Z)/18:1(11Z)); Palmitoleyl-CoA; Phosphate; TG(16:1(9Z)/18:1(11Z)/22:0); Water; cis-Vaccenoyl-CoA

Description
A triglyceride (TG, triacylglycerol, TAG, or triacylglyceride) is an ester derived from glycerol and three fatty acids. Triglycerides are the main constituents of body fat in humans and other animals, as well as vegetable fat. They are also present in the blood to enable the bidirectional transference of adipose fat and blood glucose from the liver, and are a major component of human skin oils (Wikipedia). De novo biosynthesis of triglycerides is also known as the phosphatidic acid pathway, and it is mainly associated with the liver and adipose tissue. All membrane-localized enzymes are coloured dark green in the image. First, dihydroxyacetone phosphate (or glycerone phosphate) from glycolysis is used by the cytosolic enzyme glycerol-3-phosphate dehydrogenase [NAD(+)] to synthesize sn-glycerol 3-phosphate. Second, the mitochondrial outer membrane enzyme glycerol-3-phosphate acyltransferase esterifies an acyl-group to the sn-1 position of sn-glycerol 3-phosphate to form 1-acyl-sn-glycerol 3-phosphate (lysophosphatidic acid or LPA). The next three steps are localized to the endoplasmic reticulum membrane. The enzyme 1-acyl-sn-glycerol-3-phosphate acyltransferase converts LPA into phosphatidic acid (1,2-diacyl-sn-glycerol 3-phosphate) by esterifying an acyl-group to the sn-2 position of the glycerol backbone. Next, magnesium-dependent phosphatidate phosphatase catalyzes the conversion of phosphatidic acid into diacylglycerol. Last, the enzyme diacylglycerol O-acyltransferase synthesizes triacylglycerol from diacylglycerol and a fatty acyl-CoA.

References
PMID 8944226, PMID 16305752, PMID 11860120, PMID 19393038, PMID 11827942, PMID 12077321